Amino sugar and nucleotide sugar metabolism in Lactobacillus sp. UMNPBX9
Subsystem of Lactobacillus sp. UMNPBX9 (Tjmoutinho/Lactobacillus), a genome-scale metabolic model of Lactobacillus sp. UMNPBX9. It holds 15 reactions and 17 genes.
The model file names no subsystems; reactions are grouped by the subsystem or pathway that their identifiers have in BiGG, VMH, KEGG or MetaCyc, so a group may be only a fragment of its pathway.

- Neu5Ac ⇌ Pyruvate + N-Acetyl-D-mannosamine in the cytosol. N-Acetylneuraminate pyruvate-lyase (N-acetyl-D-mannosamine-forming) (EC 2.7.1.59, 4.1.3.3, 4.2.1.66), encoded by 2042038_._3_._peg_._1821 or 2042038_._3_._peg_._1821.
- ATP + N-Acetyl-D-mannosamine ⇌ ADP + H+ + N-Acetylmannosamine 6-phosphate in the cytosol. ATP:N-acyl-D-mannosamine 6-phosphotransferase (EC 2.7.1.60), encoded by 2042038_._3_._peg_._1820.
- N-Acetyl-D-glucosamine 6-phosphate ⇌ N-Acetylmannosamine 6-phosphate in the cytosol. N-Acetyl-D-glucosamine 6-phosphate 2-epimerase (EC 5.1.3.9), encoded by 2042038_._3_._peg_._1822.
- CDPparatose ⇌ CDPtyvelose in the cytosol. CDP-3,6-dideoxy-D-glucose 2-epimerase (EC 5.1.3.10), encoded by 2042038_._3_._peg_._218.
- H2O + N-Acetyl-D-glucosamine 6-phosphate ⇌ Acetate + D-Glucosamine phosphate in the cytosol. N-Acetyl-D-glucosamine-6-phosphate amidohydrolase (EC 3.5.1.25), encoded by 2042038_._3_._peg_._1789.
- H2O + D-Glucosamine phosphate → NH3 + D-fructose-6-phosphate in the cytosol. D-glucosamine-6-phosphate aminohydrolase (ketol isomerizing) (EC 3.5.99.6), encoded by 2042038_._3_._peg_._1788.
- D-Glucosamine1-phosphate ⇌ D-Glucosamine phosphate in the cytosol. D-Glucosamine 1-phosphate 1,6-phosphomutase (EC 5.4.2.10), encoded by 2042038_._3_._peg_._1900 or 2042038_._3_._peg_._1932.
- NADP + UDP-MurNAc ⇌ NADPH + H+ + UDP-N-acetylglucosamine enolpyruvate in the cytosol. UDP-N-acetylmuramate:NADP+ oxidoreductase (EC 1.1.1.158, 1.3.1.98), encoded by 2042038_._3_._peg_._1928.
- UDP-N-acetylglucosamine + Phosphoenolpyruvate ⇌ Phosphate + UDP-N-acetylglucosamine enolpyruvate in the cytosol. Phosphoenolpyruvate:UDP-N-acetyl-D-glucosamine 1-carboxyvinyl-transferase (EC 2.5.1.7), encoded by 2042038_._3_._peg_._1208 or 2042038_._3_._peg_._1682.
- Acetyl-CoA + D-Glucosamine1-phosphate → CoA + H+ + N-Acetyl-D-glucosamine1-phosphate in the cytosol. Acetyl-CoA:D-glucosamine-1-phosphate N-acetyltransferase (EC 2.3.1.157), encoded by 2042038_._3_._peg_._1653 and 2042038_._3_._peg_._1653.
- UTP + N-Acetyl-D-glucosamine1-phosphate ⇌ PPi + UDP-N-acetylglucosamine in the cytosol. UTP:N-acetyl-alpha-D-glucosamine-1-phosphate uridylyltransferase (EC 2.7.7.23), encoded by 2042038_._3_._peg_._1653 and 2042038_._3_._peg_._1653.
- H2O + UDP-N-acetylglucosamine → UDP + N-Acetyl-D-mannosamine in the cytosol. UDP-N-acetyl-D-glucosamine 2-epimerase (EC 3.2.1.183, 5.1.3.14), encoded by 2042038_._3_._peg_._218.
- UDP-N-acetylglucosamine ⇌ UDP-N-acetyl-D-galactosamine in the cytosol. UDP-N-acetyl-D-glucosamine 4-epimerase (EC 5.1.3.2, 5.1.3.7), encoded by 2042038_._3_._peg_._1719 or 2042038_._3_._peg_._1998 or 2042038_._3_._peg_._582 or 2042038_._3_._peg_._647.
- UDP-N-acetylglucosamine ⇌ UDP-N-acetyl-D-mannosamine in the cytosol. UDP-N-acetyl-D-glucosamine 2-epimerase (EC 5.1.3.14), encoded by 2042038_._3_._peg_._218.
- ATP + D-Galacturonate ⇌ ADP + H+ + D-Galacturonate 1-phosphate in the cytosol. ATP:D-galacturonate 1-phosphotransferase (EC 2.7.1.44), encoded by 2042038_._3_._peg_._902.

Genes: 2042038_._3_._peg_._1821, 2042038_._3_._peg_._218, 2042038_._3_._peg_._1719, 2042038_._3_._peg_._1998, 2042038_._3_._peg_._582, 2042038_._3_._peg_._647, 2042038_._3_._peg_._1789, 2042038_._3_._peg_._1820, 2042038_._3_._peg_._1788, 2042038_._3_._peg_._1822, 2042038_._3_._peg_._1928, 2042038_._3_._peg_._1208, 2042038_._3_._peg_._1682, 2042038_._3_._peg_._1653, 2042038_._3_._peg_._902, 2042038_._3_._peg_._1900, 2042038_._3_._peg_._1932